Arginine and proline metabolism in Lactobacillus fermentum ATCC 14931
Subsystem of AGORA 1.03 Lactobacillus fermentum ATCC 14931, a genome-scale metabolic model of Lactobacillus fermentum ATCC 14931. It holds 18 reactions and 24 genes.

1. acetylornithine transaminase (ACOTA), EC 2.6.1.11
   N(2)-acetyl-L-ornithine + 2-Oxoglutarate ⇌ 2-acetamido-5-oxopentanoate + L-glutamate(1-)  (cytosol)
   Genes: 525325.3.peg.541

2. glutamate 5-kinase (GLU5K), EC 2.7.2.11
   ATP + L-glutamate(1-) → ADP + L-Glutamate 5-phosphate  (cytosol)
   Genes: 525325.3.peg.1339

3. Glutamate-5-semialdehyde dehydrogenase, reversible (G5SDr)
   L-Glutamate 5-phosphate + H+ + NADPH ⇌ L-Glutamate 5-semialdehyde + NADP+ + phosphate  (cytosol)
   Genes: 525325.3.peg.1340

4. ornithine transacetylase (ORNTAC), EC 2.3.1.35
   N(2)-acetyl-L-ornithine + L-glutamate(1-) ⇌ N-acetyl-L-glutamate(2-) + Ornithine  (cytosol)
   Genes: (525325.3.peg.538 and 525325.3.peg.539) or 525325.3.peg.711 or 525325.3.peg.988

5. acetylglutamate kinase (ACGK), EC 2.7.2.8
   N-acetyl-L-glutamate(2-) + ATP → N-acetyl-L-gamma-glutamyl phosphate(3-) + ADP  (cytosol)
   Genes: 525325.3.peg.540

6. ornithine cyclodeaminase (ORNCD), EC 4.3.1.12
   Ornithine → Ammonium + L-proline  (cytosol)
   Genes: 525325.3.peg.1072

7. L-ProlineNADP+ 5-oxidoreductase (P5CRyr)
   NADP+ + L-proline ⇌ 1-Pyrroline-5-carboxylate + 2 H+ + NADPH  (cytosol)
   Genes: 525325.3.peg.1624

8. L-ProlineNAD+ 5-Oxidoreductase (PRO1x), EC 1.5.1.2, 1.5.99.8
   NAD+ + L-proline → 1-Pyrroline-5-carboxylate + 2 H+ + NADH  (cytosol)
   Genes: 525325.3.peg.1624

9. allophanate hydrolase (ALPHNH), EC 3.5.1.54
   Allophanate + H2O + 3 H+ → 2 CO2 + 2 Ammonium  (cytosol)
   Genes: 525325.3.peg.312 and 525325.3.peg.313

10. amidase (AMID), EC 3.5.1.4
   4-Guanidinobutanamide + H2O → 4-Guanidinobutanoate + Ammonium  (cytosol)
   Genes: 525325.3.peg.792

11. amidase (AMID2), EC 3.5.1.11, 3.5.1.4
   H2O + 2-Phenylacetamide → Ammonium + phenylacetate  (cytosol)
   Genes: 525325.3.peg.792

12. amidase (AMID4), EC 3.5.1.4
   Acetamide + H2O → acetate + Ammonium  (cytosol)
   Genes: 525325.3.peg.792

13. amidase (AMID5), EC 3.5.1.4
   Acrylamide + H2O → acrylate + Ammonium  (cytosol)
   Genes: 525325.3.peg.792

14. Arginine deiminase (ARGDA)
   L-argininium(1+) + H2O → L-citrulline + Ammonium  (cytosol)
   Genes: 525325.3.peg.1704

15. Carbamate kinase (CBMK)
   ATP + CO2 + Ammonium → ADP + Carbamoyl phosphate + 2 H+  (cytosol)
   Genes: 525325.3.peg.1496 and 525325.3.peg.1705

16. N-acetylornithine carbamoyltransferase (ACOCT)
   N(2)-acetyl-L-ornithine + Carbamoyl phosphate → N-Acetyl-L-citrulline + phosphate  (cytosol)
   Genes: 525325.3.peg.1706

17. L-Erythro-4-Hydroxyglutamate:2-Oxoglutarate Aminotransferase (EHGLAT), EC 2.6.1.23
   2-Oxoglutarate + erythro-4-hydroxy-L-glutamate(1-) → 4-hydroxy-2-oxoglutarate(2-) + L-glutamate(1-)  (cytosol)
   Genes: 525325.3.peg.1056 or 525325.3.peg.1071 or 525325.3.peg.1247 or 525325.3.peg.1299 or 525325.3.peg.1713 or 525325.3.peg.991

18. methylthioadenosine nucleosidase (MTAN), EC 3.2.2.16, 3.2.2.9
   5-Methylthioadenosine + H2O → 5-Methylthio-D-ribose + Adenine  (cytosol)
   Genes: 525325.3.peg.388

Genes: 525325.3.peg.540, 525325.3.peg.1706, 525325.3.peg.541, 525325.3.peg.312, 525325.3.peg.313, 525325.3.peg.792, 525325.3.peg.1704, 525325.3.peg.1496, 525325.3.peg.1705, 525325.3.peg.1056, 525325.3.peg.1071, 525325.3.peg.1247, 525325.3.peg.1299, 525325.3.peg.1713, 525325.3.peg.991, 525325.3.peg.1340, 525325.3.peg.1339, 525325.3.peg.388, 525325.3.peg.1072, 525325.3.peg.538, 525325.3.peg.539, 525325.3.peg.711, 525325.3.peg.988, 525325.3.peg.1624